One subsystem of filtered-Reactions.tbl (DriesClose/Validation-PaRMMoSaHN), a genome-scale metabolic model of an organism or community that the file does not name: 4 reactions and 4 genes.

1. N2-Acetyl-L-ornithine:2-oxoglutarate aminotransferase, EC 2.6.1.11, 2.6.1.69
   2-Oxoglutarate + N-Acetylornithine <-> L-Glutamate + 2-Acetamido-5-oxopentanoate  (cytosol)
   Genes: MAHDIM_04745
   KEGG R02283; MetaNetX MNXR95388

2. Acetyl-CoA:L-glutamate N-acetyltransferase, EC 2.3.1.1
   L-Glutamate + Acetyl-CoA -> H+ + CoA + N-Acetyl-L-glutamate  (cytosol)
   Genes: MAHDIM_04740
   KEGG R00259; MetaNetX MNXR95259

3. ATP:N-acetyl-L-glutamate 5-phosphotransferase, EC 2.7.2.8
   ATP + N-Acetyl-L-glutamate <-> ADP + n-acetylglutamyl-phosphate  (cytosol)
   Genes: MAHDIM_04750
   KEGG R02649; MetaNetX MNXR95256

4. N-acetyl-L-glutamate-5-semialdehyde:NADP+ 5-oxidoreductase (phosphrylating), EC 1.2.1.38
   Phosphate + NADP + 2-Acetamido-5-oxopentanoate <-> H+ + NADPH + n-acetylglutamyl-phosphate  (cytosol)
   Genes: MAHDIM_04735
   KEGG R03443; MetaNetX MNXR95530

Subsystem: L-ornithine biosynthesis I